Porphyrin and chlorophyll metabolism in Cupriavidus necator (strain ATCC 17699 / H16 / DSM 428 / Stanier 337)
Subsystem of Path2Models BMID000000141247, a genome-scale metabolic model of Cupriavidus necator (strain ATCC 17699 / H16 / DSM 428 / Stanier 337). It holds 36 reactions and 54 genes.
The model assigns no subsystems; reactions are grouped by the KEGG pathway of their KEGG reaction, so a group may be only a fragment of its pathway. Arrows are two-way because the pipeline did not curate directions.

- H2O + heme b + Farnesyl diphosphate ⇌ diphosphate(3-) + ferroheme o in the intracellular. protoheme IX farnesyltransferase (EC 2.5.1.-), encoded by H16_A0352 or MetaCyc_GJUJ_352_MONOMER. KEGG R07411.
- ferroheme o ⇌ heme a in the intracellular. R07412, encoded by H16_A0351. KEGG R07412.
- ATP + L-glutamate + tRNA(Glu) ⇌ diphosphate(3-) + AMP + L-glutamyl-tRNA(Glu) in the intracellular. L-glutamate:tRNA(Glu) ligase (AMP-forming) (EC 6.1.1.17, 6.1.1.24), encoded by H16_A2403 or MetaCyc_GJUJ_2371_MONOMER or MetaCyc_GJUJ_2681_MONOMER. KEGG R05578.
- H(+) + NADPH + L-glutamyl-tRNA(Glu) ⇌ (S)-4-amino-5-oxopentanoic acid zwitterion + NADP(+) + tRNA(Glu) in the intracellular. L-glutamate-semialdehyde: NADP+ oxidoreductase(L-glutamyl-tRNA(Glu)-forming) (EC 1.2.1.70), encoded by H16_A3339 or MetaCyc_GJUJ_3303_MONOMER. KEGG R04109.
- 5-aminolevulinate ⇌ (S)-4-amino-5-oxopentanoic acid zwitterion in the intracellular. (S)-4-Amino-5-oxopentanoate 4,5-aminomutase (EC 5.4.3.8), encoded by H16_A0734 or MetaCyc_GJUJ_733_MONOMER. KEGG R02272.
- H(+) + GTP + adenosylcobinamide phosphate(1-) ⇌ diphosphate(3-) + adenosylcobinamide-GDP in the intracellular. R05222 (EC 2.7.7.62), encoded by H16_A2962 or MetaCyc_GJUJ_2926_MONOMER. KEGG R05222.
- H(+) + GMP(3-) + adenosylcobalamin ⇌ adenosylcobinamide-GDP + alpha-ribazole in the intracellular. R05223 (EC 2.7.8.26), encoded by H16_A2967 or MetaCyc_GJUJ_2931_MONOMER. KEGG R05223.
- alpha-ribazole + phosphate ⇌ alpha-ribazole 5'-phosphate(2-) + H2O in the intracellular. R04594 (EC 3.1.3.73), encoded by H16_A2966 or MetaCyc_GJUJ_2930_MONOMER. KEGG R04594.
- H(+) + alpha-ribazole 5'-phosphate(2-) + nicotinate ⇌ 5,6-dimethylbenzimidazole + nicotinate beta-D-ribonucleotide in the intracellular. Nicotinate-nucleotide:dimethylbenzimidazole phospho-D-ribosyltransferase (EC 2.4.2.21), encoded by H16_A2968 or MetaCyc_GJUJ_2932_MONOMER. KEGG R04148.
- 2 H(+) + heme b ⇌ Fe(2+) + Protoporphyrin in the intracellular. protoheme ferro-lyase (protoporphyrin-forming) (EC 4.99.1.1), encoded by H16_A1134 or MetaCyc_GJUJ_1131_MONOMER. KEGG R00310.
- 3 hydrogen peroxide + Protoporphyrin ⇌ protoporphyrinogen(2-) + 3 dioxygen in the intracellular. protoporphyrinogen-IX:oxygen oxidoreductase (EC 1.3.3.4), encoded by H16_B2453 or MetaCyc_GJUJ_6153_MONOMER or MetaCyc_GJUJ_2855_MONOMER. KEGG R03222.
- 2 H(+) + dioxygen + coproporphyrinogen III(4-) ⇌ 2 CO(2) + 2 H2O + protoporphyrinogen(2-) in the intracellular. Coproporphyrinogen:oxygen oxidoreductase(decarboxylating) (EC 1.3.3.3), encoded by H16_A0914 or H16_A0947 or H16_A3615 or MetaCyc_GJUJ_945_MONOMER or MetaCyc_GJUJ_3579_MONOMER or MetaCyc_GJUJ_912_MONOMER. KEGG R03220.
- 2 CO(2) + 2 5'-deoxyadenosine + protoporphyrinogen(2-) + 2 L-methionine zwitterion ⇌ 2 S-adenosyl-L-methionine + coproporphyrinogen III(4-) in the intracellular. coproporphyrinogen-III:S-adenosyl-L-methionine oxidoreductase(decarboxylating) (EC 1.3.99.22), encoded by H16_A0947 or H16_A3615 or H16_A0914 or MetaCyc_GJUJ_945_MONOMER or MetaCyc_GJUJ_3579_MONOMER. KEGG R06895.
- H(+) + 2 S-adenosyl-L-homocysteine + dihydrosirohydrochlorin ⇌ 2 S-adenosyl-L-methionine + uroporphyrinogen III(8-) in the intracellular. S-adenosyl-L-methionine:uroporphyrin-III C-methyltransferase (EC 2.1.1.107), encoded by H16_A2919 or H16_A2994 or H16_B2285. KEGG R03194.
- 2 H(+) + CO(2) + precorrin-8X(7-) + 2 S-adenosyl-L-homocysteine ⇌ 2 S-adenosyl-L-methionine + precorrin-6B in the intracellular. S-Adenosyl-L-methionine:1-precorrin-6Y C5,15-methyltransferase (C-12-decarboxylating) (EC 2.1.1.132), no gene assigned. KEGG R05149.
- H(+) + precorrin-5(8-) + S-adenosyl-L-homocysteine ⇌ precorrin-4(8-) + S-adenosyl-L-methionine in the intracellular. S-adenosyl-L-methionine:precorrin-4 C11 methyltransferase (EC 2.1.1.133), encoded by MetaCyc_GJUJ_2958_MONOMER. KEGG R05181.
- 4 H(+) + uroporphyrinogen III(8-) ⇌ 4 CO(2) + coproporphyrinogen III(4-) in the intracellular. Uroporphyrinogen-III carboxy-lyase (EC 4.1.1.37), encoded by H16_A3633 or MetaCyc_GJUJ_3597_MONOMER. KEGG R03197.
- 4 H(+) + uroporphyrinogen I ⇌ 4 CO(2) + coproporphyrinogen I in the intracellular. Uroporphyrinogen I carboxy-lyase (EC 4.1.1.37), encoded by H16_A3633 or MetaCyc_GJUJ_3597_MONOMER. KEGG R04972.
- H(+) + O-phosphonato-L-threonine(2-) ⇌ CO(2) + (R)-1-ammoniopropan-2-yl phosphate(1-) in the intracellular. L-threonine-O-3-phosphate carboxy-lyase (EC 4.1.1.81), encoded by MetaCyc_GJUJ_2678_MONOMER. KEGG R06530.
- H(+) + ADP + adenosylcobinamide phosphate(1-) + phosphate ⇌ (R)-1-ammoniopropan-2-yl phosphate(1-) + ATP + adenosylcobyrate in the intracellular. adenosylcobyric acid:(R)-1-aminopropan-2-yl phosphate ligase (EC 6.3.1.10), encoded by H16_A2713 or H16_A2963 or H16_A2964 or MetaCyc_GJUJ_2927_MONOMER or MetaCyc_GJUJ_2928_MONOMER. KEGG R06529.
- 4 H(+) + 4 ADP + adenosylcobyrate + 4 L-glutamate + 4 phosphate ⇌ adenosylcob(III)yrinate a,c-diamide + 4 H2O + 4 ATP + 4 L-glutamine zwitterion in the intracellular. R05225 (EC 6.3.5.10), encoded by H16_A2961 or MetaCyc_GJUJ_2925_MONOMER. KEGG R05225.
- H(+) + ATP + Cob(I)yrinate a,c diamide ⇌ adenosylcob(III)yrinate a,c-diamide + triphosphate(4-) in the intracellular. ATP:cob(I)yrinic acid-a,c-diamide Cobeta-adenosyltransferase (EC 2.5.1.17), encoded by H16_A2969 or H16_A3090. KEGG R05220.
- H(+) + cob(I)inamide + ATP ⇌ triphosphate(4-) + adenosylcobinamide in the intracellular. ATP:cobinamide Cobeta-adenosyltransferase (EC 2.5.1.17), encoded by H16_A2969 or H16_A3090 or MetaCyc_GJUJ_2933_MONOMER. KEGG R07268.
- H(+) + ADP + adenosylcobinamide phosphate(1-) ⇌ ATP + adenosylcobinamide in the intracellular. R05221 (EC 2.7.1.156), encoded by H16_A2962. KEGG R05221.
- H(+) + GTP + adenosylcobinamide ⇌ H(+) + GDP(2-) + adenosylcobinamide phosphate(1-) in the intracellular. R06558 (EC 2.7.1.156), encoded by H16_A2962. KEGG R06558.
- H(+) + adenosylcobinamide + ADP + phosphate ⇌ (2R)-2-hydroxypropylammonium + ATP + adenosylcobyrate in the intracellular. adenosylcobyric acid:(R)-1-aminopropan-2-ol ligase (ADP-forming) (EC 6.3.1.10), encoded by H16_A2713 or H16_A2963 or H16_A2964. KEGG R07302.
- H2O + adenosylcobinamide ⇌ (2R)-2-hydroxypropylammonium + adenosylcobyrate in the intracellular. adenosylcobinamide amidohydrolase (EC 3.5.1.90), encoded by H16_A2713 or H16_A2963 or H16_A2964. KEGG R05226.
- H(+) + ATP + cob(I)alamin ⇌ triphosphate(4-) + adenosylcobalamin in the intracellular. ATP:cob(I)alamin Co-beta-adenosyltransferase (EC 2.5.1.17), encoded by MetaCyc_GJUJ_3054_MONOMER or MetaCyc_GJUJ_2933_MONOMER. KEGG R01492.
- 2 H2O + 2 ATP + 2 L-glutamine zwitterion + hydrogenobyrinate ⇌ 2 H(+) + 2 ADP + 2 L-glutamate + 2 phosphate + hydrogenobyrinate a,c-diamide in the intracellular. R05224 (EC 6.3.5.9), no gene assigned. KEGG R05224.
- H2O + ATP + Co(2+) + hydrogenobyrinate a,c-diamide ⇌ 3 H(+) + ADP + phosphate + cob(II)yrinic acid a,c diamide(4-) in the intracellular. hydrogenobyrinic-acid-a,c-diamide:cobalt cobalt-ligase (ADP-forming) (EC 6.6.1.2), encoded by H16_B1887 or H16_B1888 or MetaCyc_GJUJ_5588_MONOMER. KEGG R05227.
- H2O + uroporphyrinogen III(8-) ⇌ preuroporphyrinogen(8-) in the intracellular. Hydroxymethylbilane hydro-lyase(cyclizing) (EC 4.2.1.75), encoded by H16_A2919. KEGG R03165.
- H2O + 4 porphobilinogen(1-) ⇌ 4 NH4(+) + preuroporphyrinogen(8-) in the intracellular. porphobilinogen:(4-[2-carboxyethyl]-3-[carboxymethyl]pyrrol-2-yl)methyltransferase (hydrolysing) (EC 2.5.1.61, 4.2.1.24, 4.3.1.8), encoded by H16_A2920. KEGG R00084.
- Protoporphyrin + 3 Menaquinol ⇌ protoporphyrinogen(2-) + 3 Menaquinone in the intracellular. protoporphyrinogen IX:menaquinone oxidoreductase (EC 1.3.5.3), encoded by H16_B2453. KEGG R09489.
- H(+) + 2 H2O + porphobilinogen(1-) ⇌ 2 5-aminolevulinate in the intracellular. 5-aminolevulinate hydro-lyase (adding 5-aminolevulinate and cyclizing; porphobilinogen-forming) (EC 4.2.1.24), encoded by H16_A3453 or MetaCyc_GJUJ_3417_MONOMER. KEGG R00036.
- H(+) + cobalt-sirohydrochlorin ⇌ Co(2+) + sirohydrochlorin in the intracellular. sirohydrochlorin cobalt-lyase (EC 4.99.1.3), encoded by H16_A2993. KEGG R05807.
- H(+) + precorrin-8X(7-) ⇌ hydrogenobyrinate in the intracellular. Precorrin 8X 11,12-methylmutase (EC 5.4.1.2), no gene assigned. KEGG R05177.

Genes: H16_A0947, H16_A3615, H16_A0914, MetaCyc_GJUJ_945_MONOMER, MetaCyc_GJUJ_3579_MONOMER, MetaCyc_GJUJ_912_MONOMER, H16_A0352, MetaCyc_GJUJ_352_MONOMER, H16_A1134, MetaCyc_GJUJ_1131_MONOMER, H16_B2453, MetaCyc_GJUJ_6153_MONOMER, MetaCyc_GJUJ_2855_MONOMER, H16_A3633, MetaCyc_GJUJ_3597_MONOMER, H16_A2919, H16_A2994, H16_B2285, H16_A2920, H16_A3453, MetaCyc_GJUJ_3417_MONOMER, H16_A0734, MetaCyc_GJUJ_733_MONOMER, H16_A3339, MetaCyc_GJUJ_3303_MONOMER, H16_A2403, MetaCyc_GJUJ_2371_MONOMER, MetaCyc_GJUJ_2681_MONOMER, H16_A2993, H16_B1887, H16_B1888, MetaCyc_GJUJ_5588_MONOMER, H16_A2969, H16_A3090, H16_A2961, MetaCyc_GJUJ_2925_MONOMER, MetaCyc_GJUJ_2933_MONOMER, H16_A2962, MetaCyc_GJUJ_2926_MONOMER, H16_A2967, MetaCyc_GJUJ_2931_MONOMER, H16_A2966, MetaCyc_GJUJ_2930_MONOMER, H16_A2968, MetaCyc_GJUJ_2932_MONOMER, H16_A0351, H16_A2713, H16_A2963, H16_A2964, MetaCyc_GJUJ_2927_MONOMER, MetaCyc_GJUJ_2928_MONOMER, MetaCyc_GJUJ_3054_MONOMER, MetaCyc_GJUJ_2958_MONOMER, MetaCyc_GJUJ_2678_MONOMER